# Fatty acid metabolism - Minwuia sp. contig_746
KEGG pathway minw01212
Organism: Minwuia sp. contig_746 (Prokaryotes > Bacteria > Alphaproteobacteria > Minwuia)
Derived from the reference map by orthology, which does not show that the pathway is active here.
Only part of this genome's gene assignments is listed here.
Class: Pathway map

Fatty acid biosynthesis, elongation (module M00083, complete in this genome)
1) Acetyl-[acyl-carrier protein] + Malonyl-[acyl-carrier protein] => Acetoacetyl-[acp]. Acetyl-[acyl-carrier protein] + Malonyl-[acyl-carrier protein] <=> Acetoacetyl-[acp] + CO2 + Acyl-carrier protein (R04355, EC 2.3.1.179, 2.3.1.41). Catalysed by 3-oxoacyl-[acyl-carrier-protein] synthase I: fabB (ACMVY4_20220); 3-oxoacyl-[acyl-carrier-protein] synthase II: fabF (ACMVY4_02305), ACMVY4_21915.
2) Acetoacetyl-[acp] => (3R)-3-Hydroxybutanoyl-[acyl-carrier protein]. (3R)-3-Hydroxybutanoyl-[acyl-carrier protein] + NADP+ <=> Acetoacetyl-[acp] + NADPH + H+ (R04533, EC 1.1.1.100). Catalysed by 3-oxoacyl-[acyl-carrier protein] reductase: ACMVY4_09235.
3) (3R)-3-Hydroxybutanoyl-[acyl-carrier protein] => But-2-enoyl-[acyl-carrier protein]. (3R)-3-Hydroxybutanoyl-[acyl-carrier protein] <=> But-2-enoyl-[acyl-carrier protein] + H2O (R04428, EC 4.2.1.59). Catalysed by 3-hydroxyacyl-[acyl-carrier protein] dehydratase / trans-2-decenoyl-[acyl-carrier protein] isomerase: fabA (ACMVY4_20215).
4) But-2-enoyl-[acyl-carrier protein] => Butyryl-[acp]. Reaction R04429 or R04430.
5) Butyryl-[acp] + Malonyl-[acyl-carrier protein] => 3-Oxohexanoyl-[acp]. Butyryl-[acp] + Malonyl-[acyl-carrier protein] <=> 3-Oxohexanoyl-[acp] + CO2 + Acyl-carrier protein (R04952, EC 2.3.1.179, 2.3.1.41). Catalysed by 3-oxoacyl-[acyl-carrier-protein] synthase I: fabB; 3-oxoacyl-[acyl-carrier-protein] synthase II: fabF, ACMVY4_21915.
6) 3-Oxohexanoyl-[acp] => (3R)-3-Hydroxyhexanoyl-[acyl-carrier protein]. (3R)-3-Hydroxyhexanoyl-[acyl-carrier protein] + NADP+ <=> 3-Oxohexanoyl-[acp] + NADPH + H+ (R04953, EC 1.1.1.100). Catalysed by 3-oxoacyl-[acyl-carrier protein] reductase: ACMVY4_09235.
7) (3R)-3-Hydroxyhexanoyl-[acyl-carrier protein] => trans-Hex-2-enoyl-[acp]. (3R)-3-Hydroxyhexanoyl-[acyl-carrier protein] <=> trans-Hex-2-enoyl-[acp] + H2O (R04954, EC 4.2.1.59). Catalysed by 3-hydroxyacyl-[acyl-carrier protein] dehydratase / trans-2-decenoyl-[acyl-carrier protein] isomerase: fabA.
8) trans-Hex-2-enoyl-[acp] => Hexanoyl-[acp]. Reaction R04955 or R04956.
9) Hexanoyl-[acp] + Malonyl-[acyl-carrier protein] => 3-Oxooctanoyl-[acp]. Hexanoyl-[acp] + Malonyl-[acyl-carrier protein] <=> 3-Oxooctanoyl-[acp] + CO2 + Acyl-carrier protein (R04957, EC 2.3.1.179, 2.3.1.41). Catalysed by 3-oxoacyl-[acyl-carrier-protein] synthase I: fabB; 3-oxoacyl-[acyl-carrier-protein] synthase II: fabF, ACMVY4_21915.
10) 3-Oxooctanoyl-[acp] => (3R)-3-Hydroxyoctanoyl-[acyl-carrier protein]. (3R)-3-Hydroxyoctanoyl-[acyl-carrier protein] + NADP+ <=> 3-Oxooctanoyl-[acp] + NADPH + H+ (R04536, EC 1.1.1.100). Catalysed by 3-oxoacyl-[acyl-carrier protein] reductase: ACMVY4_09235.
11) (3R)-3-Hydroxyoctanoyl-[acyl-carrier protein] => trans-Oct-2-enoyl-[acp]. (3R)-3-Hydroxyoctanoyl-[acyl-carrier protein] <=> trans-Oct-2-enoyl-[acp] + H2O (R04537, EC 4.2.1.59). Catalysed by 3-hydroxyacyl-[acyl-carrier protein] dehydratase / trans-2-decenoyl-[acyl-carrier protein] isomerase: fabA.
12) trans-Oct-2-enoyl-[acp] => Octanoyl-[acp]. Reaction R04958 or R04959.
13) Octanoyl-[acp] + Malonyl-[acyl-carrier protein] => 3-Oxodecanoyl-[acp]. Octanoyl-[acp] + Malonyl-[acyl-carrier protein] <=> 3-Oxodecanoyl-[acp] + CO2 + Acyl-carrier protein (R04960, EC 2.3.1.179, 2.3.1.41). Catalysed by 3-oxoacyl-[acyl-carrier-protein] synthase I: fabB; 3-oxoacyl-[acyl-carrier-protein] synthase II: fabF, ACMVY4_21915.
14) 3-Oxodecanoyl-[acp] => (3R)-3-Hydroxydecanoyl-[acyl-carrier protein]. (3R)-3-Hydroxydecanoyl-[acyl-carrier protein] + NADP+ <=> 3-Oxodecanoyl-[acp] + NADPH (R04534, EC 1.1.1.100). Catalysed by 3-oxoacyl-[acyl-carrier protein] reductase: ACMVY4_09235.
15) (3R)-3-Hydroxydecanoyl-[acyl-carrier protein] => trans-Dec-2-enoyl-[acp]. (3R)-3-Hydroxydecanoyl-[acyl-carrier protein] <=> trans-Dec-2-enoyl-[acp] + H2O (R04535, EC 4.2.1.59). Catalysed by 3-hydroxyacyl-[acyl-carrier protein] dehydratase / trans-2-decenoyl-[acyl-carrier protein] isomerase: fabA.
16) trans-Dec-2-enoyl-[acp] => Decanoyl-[acp]. Reaction R04961 or R04962.
17) Decanoyl-[acp] + Malonyl-[acyl-carrier protein] => 3-Oxododecanoyl-[acp]. Decanoyl-[acp] + Malonyl-[acyl-carrier protein] <=> 3-Oxododecanoyl-[acp] + CO2 + Acyl-carrier protein (R04963, EC 2.3.1.179, 2.3.1.41). Catalysed by 3-oxoacyl-[acyl-carrier-protein] synthase I: fabB; 3-oxoacyl-[acyl-carrier-protein] synthase II: fabF, ACMVY4_21915.
18) 3-Oxododecanoyl-[acp] => (3R)-3-Hydroxydodecanoyl-[acyl-carrier protein]. (3R)-3-Hydroxydodecanoyl-[acyl-carrier protein] + NADP+ <=> 3-Oxododecanoyl-[acp] + NADPH + H+ (R04964, EC 1.1.1.100). Catalysed by 3-oxoacyl-[acyl-carrier protein] reductase: ACMVY4_09235.
19) (3R)-3-Hydroxydodecanoyl-[acyl-carrier protein] => trans-Dodec-2-enoyl-[acp]. (3R)-3-Hydroxydodecanoyl-[acyl-carrier protein] <=> trans-Dodec-2-enoyl-[acp] + H2O (R04965, EC 4.2.1.59). Catalysed by 3-hydroxyacyl-[acyl-carrier protein] dehydratase / trans-2-decenoyl-[acyl-carrier protein] isomerase: fabA.
20) trans-Dodec-2-enoyl-[acp] => Dodecanoyl-[acyl-carrier protein]. Reaction R04724 or R04725.
21) Dodecanoyl-[acyl-carrier protein] + Malonyl-[acyl-carrier protein] => 3-Oxotetradecanoyl-[acp]. Dodecanoyl-[acyl-carrier protein] + Malonyl-[acyl-carrier protein] <=> 3-Oxotetradecanoyl-[acp] + CO2 + Acyl-carrier protein (R04726, EC 2.3.1.179, 2.3.1.41). Catalysed by 3-oxoacyl-[acyl-carrier-protein] synthase I: fabB; 3-oxoacyl-[acyl-carrier-protein] synthase II: fabF, ACMVY4_21915.
22) 3-Oxotetradecanoyl-[acp] => (3R)-3-Hydroxytetradecanoyl-[acyl-carrier protein]. (3R)-3-Hydroxytetradecanoyl-[acyl-carrier protein] + NADP+ <=> 3-Oxotetradecanoyl-[acp] + NADPH + H+ (R04566, EC 1.1.1.100). Catalysed by 3-oxoacyl-[acyl-carrier protein] reductase: ACMVY4_09235.
23) (3R)-3-Hydroxytetradecanoyl-[acyl-carrier protein] => trans-Tetradec-2-enoyl-[acp]. (3R)-3-Hydroxytetradecanoyl-[acyl-carrier protein] <=> trans-Tetradec-2-enoyl-[acp] + H2O (R04568, EC 4.2.1.59). Catalysed by 3-hydroxyacyl-[acyl-carrier protein] dehydratase / trans-2-decenoyl-[acyl-carrier protein] isomerase: fabA.
24) trans-Tetradec-2-enoyl-[acp] => Tetradecanoyl-[acp]. Reaction R04966 or R04967.
25) Tetradecanoyl-[acp] + Malonyl-[acyl-carrier protein] => 3-Oxohexadecanoyl-[acp]. Tetradecanoyl-[acp] + Malonyl-[acyl-carrier protein] <=> 3-Oxohexadecanoyl-[acp] + CO2 + Acyl-carrier protein (R04968, EC 2.3.1.179, 2.3.1.41). Catalysed by 3-oxoacyl-[acyl-carrier-protein] synthase I: fabB; 3-oxoacyl-[acyl-carrier-protein] synthase II: fabF, ACMVY4_21915.
26) 3-Oxohexadecanoyl-[acp] => (3R)-3-Hydroxypalmitoyl-[acyl-carrier protein]. (3R)-3-Hydroxypalmitoyl-[acyl-carrier protein] + NADP+ <=> 3-Oxohexadecanoyl-[acp] + NADPH + H+ (R04543, EC 1.1.1.100). Catalysed by 3-oxoacyl-[acyl-carrier protein] reductase: ACMVY4_09235.
27) (3R)-3-Hydroxypalmitoyl-[acyl-carrier protein] => trans-Hexadec-2-enoyl-[acp]. (3R)-3-Hydroxypalmitoyl-[acyl-carrier protein] <=> trans-Hexadec-2-enoyl-[acp] + H2O (R04544, EC 4.2.1.59). Catalysed by 3-hydroxyacyl-[acyl-carrier protein] dehydratase / trans-2-decenoyl-[acyl-carrier protein] isomerase: fabA.
28) trans-Hexadec-2-enoyl-[acp] => Hexadecanoyl-[acp]. Reaction R04969 or R04970.

Further reactions
* Palmitoyl-CoA => trans-Hexadec-2-enoyl-CoA. Palmitoyl-CoA + FAD <=> trans-Hexadec-2-enoyl-CoA + FADH2 (R01279, EC 1.3.8.7). Catalysed by acyl-CoA dehydrogenase: ACMVY4_11365, ACMVY4_15020, ACMVY4_19520, ACMVY4_20530, ACMVY4_20605.
* Tetradecanoyl-CoA => trans-Tetradec-2-enoyl-CoA. Tetradecanoyl-CoA + FAD <=> trans-Tetradec-2-enoyl-CoA + FADH2 (R03990, EC 1.3.8.7). Catalysed by acyl-CoA dehydrogenase: ACMVY4_11365, ACMVY4_15020, ACMVY4_19520, ACMVY4_20530, ACMVY4_20605.
* Lauroyl-CoA => 2-trans-Dodecenoyl-CoA. Lauroyl-CoA + FAD <=> 2-trans-Dodecenoyl-CoA + FADH2 (R03857, EC 1.3.8.7). Catalysed by acyl-CoA dehydrogenase: ACMVY4_11365, ACMVY4_15020, ACMVY4_19520, ACMVY4_20530, ACMVY4_20605.
* Decanoyl-CoA => trans-Dec-2-enoyl-CoA. Decanoyl-CoA + FAD <=> trans-Dec-2-enoyl-CoA + FADH2 (R04754, EC 1.3.8.7). Catalysed by acyl-CoA dehydrogenase: ACMVY4_11365, ACMVY4_15020, ACMVY4_19520, ACMVY4_20530, ACMVY4_20605.
* Octanoyl-CoA => trans-Oct-2-enoyl-CoA. Octanoyl-CoA + FAD <=> trans-Oct-2-enoyl-CoA + FADH2 (R03777, EC 1.3.8.7). Catalysed by acyl-CoA dehydrogenase: ACMVY4_11365, ACMVY4_15020, ACMVY4_19520, ACMVY4_20530, ACMVY4_20605.
* Hexanoyl-CoA => trans-Hex-2-enoyl-CoA. Hexanoyl-CoA + FAD <=> trans-Hex-2-enoyl-CoA + FADH2 (R04751, EC 1.3.8.7). Catalysed by acyl-CoA dehydrogenase: ACMVY4_11365, ACMVY4_15020, ACMVY4_19520, ACMVY4_20530, ACMVY4_20605.
* 3-Oxohexanoyl-CoA <=> Butanoyl-CoA + Acetyl-CoA. Acetyl-CoA + Butanoyl-CoA <=> CoA + 3-Oxohexanoyl-CoA (R01177, EC 2.3.1.9). Catalysed by acetyl-CoA C-acetyltransferase: ACMVY4_04850, ACMVY4_05135, ACMVY4_21040.
* Butanoyl-CoA <=> Crotonoyl-CoA. Butanoyl-CoA + FAD <=> FADH2 + Crotonoyl-CoA (R01175, EC 1.3.8.7). Catalysed by acyl-CoA dehydrogenase: ACMVY4_11365, ACMVY4_15020, ACMVY4_19520, ACMVY4_20530, ACMVY4_20605.
* Acetoacetyl-CoA <=> Acetyl-CoA. 2 Acetyl-CoA <=> CoA + Acetoacetyl-CoA (R00238, EC 2.3.1.9). Catalysed by acetyl-CoA C-acetyltransferase: ACMVY4_04850, ACMVY4_05135, ACMVY4_21040.
* Acetyl-CoA => Malonyl-CoA. ATP + Acetyl-CoA + HCO3- <=> ADP + Orthophosphate + Malonyl-CoA (R00742, EC 6.4.1.2). Catalysed by acetyl-CoA carboxylase carboxyl transferase subunit beta: accD (ACMVY4_11760); acetyl-CoA carboxylase biotin carboxyl carrier protein: accB (ACMVY4_15625).
* Malonyl-CoA => Malonyl-[acyl-carrier protein]. Malonyl-CoA + Acyl-carrier protein <=> CoA + Malonyl-[acyl-carrier protein] (R01626, EC 2.3.1.39). Catalysed by [acyl-carrier-protein] S-malonyltransferase: fabD (ACMVY4_02320).
* Hexadecanoic acid => Palmitoyl-CoA. ATP + Hexadecanoic acid + CoA <=> AMP + Palmitoyl-CoA + Diphosphate (R01280, EC 6.2.1.3). Catalysed by long-chain-fatty-acid---CoA ligase: ACMVY4_00150, ACMVY4_01540, ACMVY4_03095, ACMVY4_15165.
* Hexadecanoyl-[acp] => 3-Oxostearoyl-[acp]. Hexadecanoyl-[acp] + Malonyl-[acyl-carrier protein] <=> 3-Oxostearoyl-[acp] + Acyl-carrier protein + CO2 (R07762, EC 2.3.1.179, 2.3.1.41). Catalysed by 3-oxoacyl-[acyl-carrier-protein] synthase I: fabB; 3-oxoacyl-[acyl-carrier-protein] synthase II: fabF, ACMVY4_21915.
* 3-Oxostearoyl-[acp] => (3R)-3-Hydroxyoctadecanoyl-[acyl-carrier protein]. 3-Oxostearoyl-[acp] + NADPH + H+ <=> (3R)-3-Hydroxyoctadecanoyl-[acyl-carrier protein] + NADP+ (R07763, EC 1.1.1.100). Catalysed by 3-oxoacyl-[acyl-carrier protein] reductase: ACMVY4_09235.

Modules complete in this genome
* beta-Oxidation, acyl-CoA synthesis (M00086)
* Fatty acid biosynthesis, elongation (M00083)
* beta-Oxidation (M00087)
